A KEGG organism pathway
Organism: Azoarcus sp. KH32C (Prokaryotes > Bacteria > Betaproteobacteria > Azoarcus)
The steps and any description are KEGG's general ones. This genome's genes are matched to them by orthology.

[Reaction sequence 1]
1) Pyruvate + Thiamin diphosphate => 2-(alpha-Hydroxyethyl)thiamine diphosphate. Pyruvate + Thiamin diphosphate <=> 2-(alpha-Hydroxyethyl)thiamine diphosphate + CO2 (R00014, EC 1.2.4.1). Catalysed by pyruvate dehydrogenase E1 component subunit alpha: pdhA (AZKH_1505); pyruvate dehydrogenase E1 component subunit beta: pdhB (AZKH_1506); pyruvate dehydrogenase E1 component: aceE (AZKH_1447).
2) 2-(alpha-Hydroxyethyl)thiamine diphosphate + Enzyme N6-(lipoyl)lysine <=> [Dihydrolipoyllysine-residue acetyltransferase] S-acetyldihydrolipoyllysine + Thiamin diphosphate (R03270, EC 1.2.4.1). Catalysed by pyruvate dehydrogenase E1 component subunit alpha: pdhA; pyruvate dehydrogenase E1 component subunit beta: pdhB; pyruvate dehydrogenase E1 component: aceE.
3) [Dihydrolipoyllysine-residue acetyltransferase] S-acetyldihydrolipoyllysine => Acetyl-CoA + Enzyme N6-(dihydrolipoyl)lysine. Acetyl-CoA + Enzyme N6-(dihydrolipoyl)lysine <=> CoA + [Dihydrolipoyllysine-residue acetyltransferase] S-acetyldihydrolipoyllysine (R02569, EC 2.3.1.12). Catalysed by pyruvate dehydrogenase E2 component (dihydrolipoyllysine-residue acetyltransferase): aceF (AZKH_1446), pdhC (AZKH_1507), AZKH_2273, pdhC (AZKH_3813).
Alternative to steps 1-3: Pyruvate => Acetyl-CoA. Pyruvate + CoA + NAD+ <=> Acetyl-CoA + CO2 + NADH + H+ (R00209, EC 1.2.1.104). Catalysed by pyruvate dehydrogenase E1 component subunit alpha: pdhA; pyruvate dehydrogenase E1 component subunit beta: pdhB; pyruvate dehydrogenase E1 component: aceE; dihydrolipoyl dehydrogenase: lpd (AZKH_1445), odhL_ldp (AZKH_1826); pyruvate dehydrogenase E2 component (dihydrolipoyllysine-residue acetyltransferase): aceF, pdhC, AZKH_2273.
4) Enzyme N6-(dihydrolipoyl)lysine <=> Enzyme N6-(lipoyl)lysine. Enzyme N6-(dihydrolipoyl)lysine + NAD+ <=> Enzyme N6-(lipoyl)lysine + NADH + H+ (R07618, EC 1.8.1.4). Catalysed by dihydrolipoyl dehydrogenase: lpd, odhL_ldp.

[Reaction sequence 2]
1) Octanoyl-[acp] => [Lipoyl-carrier protein E2]-N6-octanoyl-L-lysine. Octanoyl-[acp] + Lipoyl-carrier protein E2 <=> [Lipoyl-carrier protein E2]-N6-octanoyl-L-lysine + Acyl-carrier protein (R12427, EC 2.3.1.181). Catalysed by lipoyl(octanoyl) transferase: lipB (AZKH_0141).
2) [Lipoyl-carrier protein E2]-N6-octanoyl-L-lysine => Enzyme N6-(dihydrolipoyl)lysine. [Lipoyl-carrier protein E2]-N6-octanoyl-L-lysine + [Fe-S] cluster scaffold protein carrying a [4Fe-4S]2+ cluster + 2 S-Adenosyl-L-methionine + 2 Reduced [2Fe-2S] ferredoxin + 8 H+ <=> Enzyme N6-(dihydrolipoyl)lysine + [Fe-S] cluster scaffold protein + 2 Hydrogen sulfide + 4 Fe2+ + 2 L-Methionine + 2 5'-Deoxyadenosine + 2 Oxidized [2Fe-2S] ferredoxin (R12423, EC 2.8.1.8). Catalysed by lipoyl synthase: lipA (AZKH_0142), lipA (AZKH_3812), AZKH_p0652.
3) From the substrate of step 1: Octanoyl-[acp] => [Glycine cleavage system H]-N6-octanoyl-L-lysine. Octanoyl-[acp] + Glycine cleavage system H <=> [Glycine cleavage system H]-N6-octanoyl-L-lysine + Acyl-carrier protein (R12428, EC 2.3.1.181). Catalysed by lipoyl(octanoyl) transferase: lipB.
4) [Glycine cleavage system H]-N6-octanoyl-L-lysine => Dihydrolipoylprotein. [Glycine cleavage system H]-N6-octanoyl-L-lysine + [Fe-S] cluster scaffold protein carrying a [4Fe-4S]2+ cluster + 2 S-Adenosyl-L-methionine + 2 Reduced [2Fe-2S] ferredoxin + 8 H+ <=> Dihydrolipoylprotein + [Fe-S] cluster scaffold protein + 2 Hydrogen sulfide + 4 Fe2+ + 2 L-Methionine + 2 5'-Deoxyadenosine + 2 Oxidized [2Fe-2S] ferredoxin (R12424, EC 2.8.1.8). Catalysed by lipoyl synthase: lipA, AZKH_p0652.

[Reaction sequence 3]
1) Glycine + Lipoylprotein <=> [Protein]-S8-aminomethyldihydrolipoyllysine + CO2 (R03425, EC 1.4.4.2). Catalysed by glycine cleavage system P protein (glycine dehydrogenase): gcvP (AZKH_2238), gcvP (AZKH_p0656).
2) [Protein]-S8-aminomethyldihydrolipoyllysine + Tetrahydrofolate <=> Dihydrolipoylprotein + 5,10-Methylenetetrahydrofolate + Ammonia (R04125, EC 2.1.2.10). Catalysed by glycine cleavage system T protein (aminomethyltransferase): gcvT (AZKH_2240), gcvT (AZKH_p0653).
3) Dihydrolipoylprotein <=> Lipoylprotein. Dihydrolipoylprotein + NAD+ <=> Lipoylprotein + NADH + H+ (R03815, EC 1.8.1.4). Catalysed by dihydrolipoyl dehydrogenase: lpd, odhL_ldp.
4) From the substrate of step 2: Glycine + Tetrahydrofolate => Ammonia + 5,10-Methylenetetrahydrofolate. Glycine + Tetrahydrofolate + NAD+ <=> 5,10-Methylenetetrahydrofolate + Ammonia + CO2 + NADH + H+ (R01221, EC 1.4.1.27). Catalysed by glycine cleavage system P protein (glycine dehydrogenase): gcvP; dihydrolipoyl dehydrogenase: lpd, odhL_ldp; glycine cleavage system T protein (aminomethyltransferase): gcvT; glycine cleavage system H protein: gcvH (AZKH_2239), qcvH (AZKH_p0657).

[Further reactions]
Links Enzyme N6-(dihydrolipoyl)lysine + 2-Methylpropanoyl-CoA and [Dihydrolipoyllysine-residue (2-methylpropanoyl)transferase] S-(2-methylpropanoyl)dihydrolipoyllysine. 2-Methylpropanoyl-CoA + Enzyme N6-(dihydrolipoyl)lysine <=> CoA + [Dihydrolipoyllysine-residue (2-methylpropanoyl)transferase] S-(2-methylpropanoyl)dihydrolipoyllysine (R02662, EC 2.3.1.168). Catalysed by 2-oxoisovalerate dehydrogenase E2 component (dihydrolipoyl transacylase): pdhC (AZKH_3302).
Links Enzyme N6-(dihydrolipoyl)lysine + (S)-2-Methylbutanoyl-CoA and [Dihydrolipoyllysine-residue (2-methylpropanoyl)transferase] S-(2-methylbutanoyl)dihydrolipoyllysine. (S)-2-Methylbutanoyl-CoA + Enzyme N6-(dihydrolipoyl)lysine <=> CoA + [Dihydrolipoyllysine-residue (2-methylpropanoyl)transferase] S-(2-methylbutanoyl)dihydrolipoyllysine (R03174, EC 2.3.1.168). Catalysed by 2-oxoisovalerate dehydrogenase E2 component (dihydrolipoyl transacylase): pdhC.
Links Enzyme N6-(dihydrolipoyl)lysine + 3-Methylbutanoyl-CoA and [Dihydrolipoyllysine-residue (2-methylpropanoyl)transferase] S-(3-methylbutanoyl)dihydrolipoyllysine. 3-Methylbutanoyl-CoA + Enzyme N6-(dihydrolipoyl)lysine <=> CoA + [Dihydrolipoyllysine-residue (2-methylpropanoyl)transferase] S-(3-methylbutanoyl)dihydrolipoyllysine (R04097, EC 2.3.1.168). Catalysed by 2-oxoisovalerate dehydrogenase E2 component (dihydrolipoyl transacylase): pdhC.
2-Oxoglutarate + Thiamin diphosphate => 3-Carboxy-1-hydroxypropyl-ThPP. 2-Oxoglutarate + Thiamin diphosphate <=> 3-Carboxy-1-hydroxypropyl-ThPP + CO2 (R00621, EC 1.2.4.2). Catalysed by 2-oxoglutarate dehydrogenase E1 component: sucA (AZKH_1824), sucA (AZKH_p0468).
3-Carboxy-1-hydroxypropyl-ThPP + Enzyme N6-(lipoyl)lysine <=> [Dihydrolipoyllysine-residue succinyltransferase] S-succinyldihydrolipoyllysine + Thiamin diphosphate (R03316, EC 1.2.4.2). Catalysed by 2-oxoglutarate dehydrogenase E1 component: sucA.
Links Thiamin diphosphate + 3-Methyl-2-oxobutanoic acid and 2-Methyl-1-hydroxypropyl-ThPP. 3-Methyl-2-oxobutanoic acid + Thiamin diphosphate <=> 2-Methyl-1-hydroxypropyl-ThPP + CO2 (R07599, EC 1.2.4.4). Catalysed by 2-oxoisovalerate dehydrogenase E1 component subunit alpha: pdhA (AZKH_3300); 2-oxoisovalerate dehydrogenase E1 component subunit beta: pdhB (AZKH_3301).
Links 2-Methyl-1-hydroxypropyl-ThPP + Enzyme N6-(lipoyl)lysine and Thiamin diphosphate + [Dihydrolipoyllysine-residue (2-methylpropanoyl)transferase] S-(2-methylpropanoyl)dihydrolipoyllysine. 2-Methyl-1-hydroxypropyl-ThPP + Enzyme N6-(lipoyl)lysine <=> [Dihydrolipoyllysine-residue (2-methylpropanoyl)transferase] S-(2-methylpropanoyl)dihydrolipoyllysine + Thiamin diphosphate (R07600, EC 1.2.4.4). Catalysed by 2-oxoisovalerate dehydrogenase E1 component subunit alpha: pdhA; 2-oxoisovalerate dehydrogenase E1 component subunit beta: pdhB.
Links Thiamin diphosphate + 4-Methyl-2-oxopentanoate and 3-Methyl-1-hydroxybutyl-ThPP. 4-Methyl-2-oxopentanoate + Thiamin diphosphate <=> 3-Methyl-1-hydroxybutyl-ThPP + CO2 (R07601, EC 1.2.4.4). Catalysed by 2-oxoisovalerate dehydrogenase E1 component subunit alpha: pdhA; 2-oxoisovalerate dehydrogenase E1 component subunit beta: pdhB.
Links 3-Methyl-1-hydroxybutyl-ThPP + Enzyme N6-(lipoyl)lysine and Thiamin diphosphate + [Dihydrolipoyllysine-residue (2-methylpropanoyl)transferase] S-(3-methylbutanoyl)dihydrolipoyllysine. 3-Methyl-1-hydroxybutyl-ThPP + Enzyme N6-(lipoyl)lysine <=> [Dihydrolipoyllysine-residue (2-methylpropanoyl)transferase] S-(3-methylbutanoyl)dihydrolipoyllysine + Thiamin diphosphate (R07602, EC 1.2.4.4). Catalysed by 2-oxoisovalerate dehydrogenase E1 component subunit alpha: pdhA; 2-oxoisovalerate dehydrogenase E1 component subunit beta: pdhB.
Links Thiamin diphosphate + (S)-3-Methyl-2-oxopentanoic acid and 2-Methyl-1-hydroxybutyl-ThPP. (S)-3-Methyl-2-oxopentanoic acid + Thiamin diphosphate <=> 2-Methyl-1-hydroxybutyl-ThPP + CO2 (R07603, EC 1.2.4.4). Catalysed by 2-oxoisovalerate dehydrogenase E1 component subunit alpha: pdhA; 2-oxoisovalerate dehydrogenase E1 component subunit beta: pdhB.
Links 2-Methyl-1-hydroxybutyl-ThPP + Enzyme N6-(lipoyl)lysine and Thiamin diphosphate + [Dihydrolipoyllysine-residue (2-methylpropanoyl)transferase] S-(2-methylbutanoyl)dihydrolipoyllysine. 2-Methyl-1-hydroxybutyl-ThPP + Enzyme N6-(lipoyl)lysine <=> [Dihydrolipoyllysine-residue (2-methylpropanoyl)transferase] S-(2-methylbutanoyl)dihydrolipoyllysine + Thiamin diphosphate (R07604, EC 1.2.4.4). Catalysed by 2-oxoisovalerate dehydrogenase E1 component subunit alpha: pdhA; 2-oxoisovalerate dehydrogenase E1 component subunit beta: pdhB.
[Dihydrolipoyllysine-residue succinyltransferase] S-glutaryldihydrolipoyllysine => Enzyme N6-(dihydrolipoyl)lysine + Glutaryl-CoA. Glutaryl-CoA + Enzyme N6-(dihydrolipoyl)lysine <=> CoA + [Dihydrolipoyllysine-residue succinyltransferase] S-glutaryldihydrolipoyllysine (R02571, EC 2.3.1.61). Catalysed by 2-oxoglutarate dehydrogenase E2 component (dihydrolipoamide succinyltransferase): sucB_odhB (AZKH_1825), sucB_odhB (AZKH_p0467).
[Dihydrolipoyllysine-residue succinyltransferase] S-succinyldihydrolipoyllysine => Succinyl-CoA + Enzyme N6-(dihydrolipoyl)lysine. Succinyl-CoA + Enzyme N6-(dihydrolipoyl)lysine <=> CoA + [Dihydrolipoyllysine-residue succinyltransferase] S-succinyldihydrolipoyllysine (R02570, EC 2.3.1.61). Catalysed by 2-oxoglutarate dehydrogenase E2 component (dihydrolipoamide succinyltransferase): sucB_odhB.

The pathway described above: Lipoic acid metabolism - Azoarcus sp. KH32C
KEGG pathway aza00785
Class: Metabolism > Metabolism of cofactors and vitamins

[Modules complete in this genome]
Glycine cleavage system (M00621)
Pyruvate oxidation, pyruvate => acetyl-CoA (M00307)
Lipoic acid biosynthesis, plants and bacteria, octanoyl-ACP => dihydrolipoyl-E2/H (M00881)
